One subsystem of bin_38 (msysbio/microbetag), a genome-scale metabolic model of an organism or community that the file does not name: 3 reactions and 3 genes.
The model file names no subsystems; reactions are grouped by the subsystem or pathway that their identifiers have in BiGG, VMH, KEGG or MetaCyc, so a group may be only a fragment of its pathway.

- Agmatine + H2O => N-Carbamoylputrescine + Ammonium in the cytosol. Agmatine deaminase (EC 3.5.3.12), encoded by scnpilot_p_inoc_scaffold_211_127401_128435__.
- N-Carbamoylputrescine + 2 H2O + H+ => Bicarbonate + Ammonium + Putrescine in the cytosol. N-carbamoylputrescine amidohydrolase, encoded by scnpilot_p_inoc_scaffold_211_128572_129456__.
- L-Glutamate + H2O + NAD+ <=> 2-Oxoglutarate + 2 H+ + NADH + Ammonia in the cytosol. Glutamate dehydrogenase (NAD) (EC 1.4.1.2, 1.4.1.3, 1.4.1.4), encoded by scnpilot_p_inoc_scaffold_38_13263_14612__.

Genes: scnpilot_p_inoc_scaffold_211_127401_128435__, scnpilot_p_inoc_scaffold_211_128572_129456__, scnpilot_p_inoc_scaffold_38_13263_14612__

Subsystem: Nitrogen metabolism